Nucleotide salvage pathway in Clostridium saccharoperbutylacetonicum N1-4(HMT)
Subsystem of AGORA 1.03 Clostridium saccharoperbutylacetonicum N1-4(HMT), a genome-scale metabolic model of Clostridium saccharoperbutylacetonicum N1-4(HMT). It holds 4 reactions and 6 genes.

- Adenine + 5-Phospho-alpha-D-ribose 1-diphosphate -> AMP + Diphosphate in the cytosol. Adenine Phosphoribosyltransferase (EC 2.4.2.7, 2.4.2.8), encoded by g.32397.CDS.1937 or g.32397.CDS.424.
- Guanine + 5-Phospho-alpha-D-ribose 1-diphosphate -> GMP + Diphosphate in the cytosol. Guanine Phosphoribosyltransferase (EC 2.4.2.22, 2.4.2.7, 2.4.2.8), encoded by g.32397.CDS.198 or g.32397.CDS.4105.
- Hypoxanthine + 5-Phospho-alpha-D-ribose 1-diphosphate -> IMP + Diphosphate in the cytosol. Hypoxanthine Phosphoribosyltransferase (Hypoxanthine) (EC 2.4.2.8), encoded by g.32397.CDS.198 or g.32397.CDS.4105.
- 5-Phospho-alpha-D-ribose 1-diphosphate + uracil -> Diphosphate + UMP in the cytosol. uracil phosphoribosyltransferase (EC 2.4.2.9), encoded by g.32397.CDS.2065 and (g.32397.CDS.2065 or g.32397.CDS.442).

Genes: g.32397.CDS.1937, g.32397.CDS.424, g.32397.CDS.198, g.32397.CDS.4105, g.32397.CDS.2065, g.32397.CDS.442